P. pastoris model iMT1026 v3 (bcoltman/Kphaffii_NearZero): Alanine and Aspartate Metabolism
Organism: Komagataella phaffii GS115
12 reactions and 11 genes.

1. L-alanine transaminase, mitochondrial (ALATA_Lm), EC 2.6.1.2
   2-Oxoglutarate + L-Alanine <=> Pyruvate + L-Glutamate  (mitochondria)
   Genes: PAS_chr3_0482

2. aspartate transaminase (ASPTAm), EC 2.6.1.1
   2-Oxoglutarate + L-Aspartate <=> L-Glutamate + Oxaloacetate  (mitochondria)
   Genes: PAS_chr1-1_0200

3. L-aspartate oxidase (ASPO1), EC 1.4.3.2
   H2O + Oxygen + L-Aspartate => Ammonium + H2O2 + Oxaloacetate  (cytosol)
   Genes: PAS_chr3_0406

4. aspartate transaminase (ASPTA), EC 2.6.1.1
   2-Oxoglutarate + L-Aspartate <=> L-Glutamate + Oxaloacetate  (cytosol)
   Genes: PAS_chr4_0974

5. L-alanine transaminase (ALATA_L), EC 2.6.1.2
   2-Oxoglutarate + L-Alanine <=> L-Glutamate + Pyruvate  (cytosol)
   Genes: PAS_chr3_0482

6. D-Alanine Oxidase (DALAOX), EC 1.4.3.3
   Oxygen + H2O + D-Alanine => H2O2 + Ammonium + Pyruvate  (peroxisome)
   Genes: PAS_chr3_0406

7. Docosanoyl-CoA[x]:oxygen 2-oxidoreductase (ACOAO24p), EC 1.3.3.6
   Oxygen + Tetracosanoyl-CoA => H2O2 + trans-Tetracosa-2-enoyl-CoA  (peroxisome)
   Genes: PAS_chr1-4_0538

8. asparagine synthase (glutamine-hydrolysing) (ASNS1), EC 6.3.5.4
   H2O + L-Glutamine + ATP + L-Aspartate => Diphosphate + H+ + L-Glutamate + AMP + L-Asparagine  (cytosol)
   Genes: PAS_chr3_0675 or PAS_chr3_0199

9. aspartate kinase, irreversible (ASPKi), EC 2.7.2.4
   ATP + L-Aspartate => ADP + 4-Phospho-L-aspartate  (cytosol)
   Genes: PAS_chr4_0150

10. aspartate-semialdehyde dehydrogenase, irreversible (ASADi), EC 1.2.1.11
   H+ + NADPH + 4-Phospho-L-aspartate => Phosphate + NADP + L-Aspartate 4-semialdehyde  (cytosol)
   Genes: PAS_chr3_0471

11. aspartate transaminase, peroxisomal (ASPTAp), EC 2.6.1.1
   2-Oxoglutarate + L-Aspartate <=> Oxaloacetate + L-Glutamate  (peroxisome)
   Genes: PAS_chr4_0974

12. homocysteine S-methyltransferase (HCYSMT), EC 2.1.1.10
   S-Adenosyl-L-methionine + L-Homocysteine => H+ + L-Methionine + S-Adenosyl-L-homocysteine  (cytosol)
   Genes: PAS_chr4_0664 or PAS_chr2-1_0160

Genes: PAS_chr3_0482, PAS_chr3_0406, PAS_chr1-4_0538, PAS_chr3_0471, PAS_chr3_0675, PAS_chr3_0199, PAS_chr4_0150, PAS_chr4_0974, PAS_chr1-1_0200, PAS_chr4_0664, PAS_chr2-1_0160